One subsystem of SRR9220443.asm1 (Gibbons-Lab/2021_microbiome_course_data), a genome-scale metabolic model of an organism or community that the file does not name: 4 reactions and 5 genes.
The model file names no subsystems; reactions are grouped by the subsystem or pathway that their identifiers have in BiGG, VMH, KEGG or MetaCyc, so a group may be only a fragment of its pathway.

1. Aldehyde dehydrogenase  formaldehyde  NAD, EC 1.2.1.46
   Formaldehyde + H2O + NAD+ -> Formate + 2 H+ + NADH  (cytosol)
   Genes: k141_17_33 or k141_24_172

2. Formyl coa hydrolase, EC 3.1.2.10
   Formyl-CoA(4-) + H2O -> CoA + Formate + H+  (cytosol)
   Genes: k141_24_71

3. CMCBTFL
   Carboxymycobactin T (R=8 carbon, final carbon is carboxyl group) [cytosol] + Iron (Fe3+) [extracellular space] -> Iron(III) chelated carboxymycobactin T (R=8 carbon, final carbon is carboxyl group) [cytosol]
   Genes: k141_24_418 and k141_8_13

4. CMCBTFU
   Iron(III) chelated carboxymycobactin T (R=8 carbon, final carbon is carboxyl group) -> Carboxymycobactin T (R=8 carbon, final carbon is carboxyl group) + Iron (Fe3+) + H+  (cytosol)
   Genes: k141_24_418 and k141_8_13

Genes: k141_17_33, k141_24_172, k141_24_418, k141_8_13, k141_24_71

Subsystem: Redox Metabolism